One subsystem of m9-EX_sbt__D_e:10.0-EX_arg__L_e:10.0Context_Model (extrevaro/e-merlin), a genome-scale metabolic model of Escherichia coli str. K-12 substr. MG1655: 107 reactions and 119 genes.
The model file names no subsystems; reactions are grouped by the subsystem or pathway that their identifiers have in BiGG, VMH, KEGG or MetaCyc, so a group may be only a fragment of its pathway.

reaction | equation | compartment | EC | gene rule | PMID
Arabinose-5-phosphate isomerase | D-Ribulose 5-phosphate <-> D-Arabinose 5-phosphate | cytosol | 5.3.1.13 | gutQ or kdsD | -
Alpha-amylase (periplasm) | 1,4-alpha-D-glucan -> Maltohexaose | periplasm | - | malS | -
N-acetylmuramate 6-phosphate hydrolase | N-acetylmuramate 6-phosphate + H2O -> N-Acetyl-D-glucosamine 6-phosphate + D-Lactate | cytosol | 4.2.1.126 | murQ | -
N-acetylmannosamine 6-phosphate epimerase | N-Acetyl-D-mannosamine 6-phosphate <-> N-Acetyl-D-glucosamine 6-phosphate | cytosol | 5.1.3.9 | nanE | -
N-Acetylneuraminate lyase | N-Acetylneuraminate -> N-Acetyl-D-mannosamine + Pyruvate | cytosol | 4.1.3.3 | nanA | -
2-dehydro-3-deoxy-6-phosphogalactonate aldolase | 2-Dehydro-3-deoxy-D-galactonate 6-phosphate <-> Glyceraldehyde 3-phosphate + Pyruvate | cytosol | 4.1.2.21, 4.1.2.55 | dgoA | -
Tagatose-bisphosphate aldolase | D-Tagatose 1,6-biphosphate <-> Glyceraldehyde 3-phosphate + Dihydroxyacetone phosphate | cytosol | 4.1.2.40 | (gatZ and gatY) or (kbaZ and kbaY) | -
L-fuculose 1-phosphate aldolase | L-Fuculose 1-phosphate <-> Dihydroxyacetone phosphate + L-Lactaldehyde | cytosol | 4.1.2.17 | ygbL or fucA | -
Glycerol-3-phosphate dehydrogenase (NADP) | Glycerol 3-phosphate + Nicotinamide adenine dinucleotide phosphate <-> Dihydroxyacetone phosphate + H+ + Nicotinamide adenine dinucleotide phosphate - reduced | cytosol | 1.1.1.94 | gpsA | -
Rhamnulose-1-phosphate aldolase | L-Rhamnulose 1-phosphate <-> Dihydroxyacetone phosphate + L-Lactaldehyde | cytosol | 4.1.2.19 | rhaD | -
Lactaldehyde dehydrogenase | H2O + Nicotinamide adenine dinucleotide + L-Lactaldehyde -> 2 H+ + Nicotinamide adenine dinucleotide - reduced + L-Lactate | cytosol | 1.2.1.22 | aldA | -
Lacaldehyde reductase (S-propane-1,2-diol forming) | H+ + Nicotinamide adenine dinucleotide - reduced + L-Lactaldehyde <-> (S)-Propane-1,2-diol + Nicotinamide adenine dinucleotide | cytosol | 1.1.1.77 | fucO | -
Methylisocitrate lyase | Methylisocitrate <-> Pyruvate + Succinate | cytosol | 4.1.3.30 | prpB | -
Propanoyl-CoA: succinate CoA-transferase | Propanoyl-CoA + Succinate -> Propionate (n-C3:0) + Succinyl-CoA | cytosol | 2.8.3.1 | scpC | -
Acetate-CoA ligase (ADP-forming) | ATP C10H12N5O13P3 + Coenzyme A + Propionate (n-C3:0) -> ADP C10H12N5O10P2 + Phosphate + Propanoyl-CoA | cytosol | 6.2.1.13 | acs | -
2-methylcitrate synthase | H2O + Oxaloacetate + Propanoyl-CoA -> 2-Methylcitrate + Coenzyme A + H+ | cytosol | 2.3.3.5 | prpC | -
2-methylcitrate dehydratase | 2-Methylcitrate -> Cis-2-Methylaconitate + H2O | cytosol | 4.2.1.79 | prpD | -
Propionate kinase | ADP C10H12N5O10P2 + Propanoyl phosphate <-> ATP C10H12N5O13P3 + Propionate (n-C3:0) | cytosol | 2.7.2.15 | tdcD | -
Methylmalonyl-CoA mutase | Succinyl-CoA -> (S)-Methylmalonyl-CoA | cytosol | - | scpA | -
Methylmalonyl-CoA decarboxylase | H+ + (S)-Methylmalonyl-CoA -> CO2 + Propanoyl-CoA | cytosol | 4.1.1.41, 4.1.1.9 | scpB | -
5-dehydro-D-gluconate reductase | 5-Dehydro-D-gluconate + H+ + Nicotinamide adenine dinucleotide phosphate - reduced <-> D-Gluconate + Nicotinamide adenine dinucleotide phosphate | cytosol | 1.1.1, 1.1.1.69 | idnO | -
Gluconokinase | ATP C10H12N5O13P3 + D-Gluconate -> 6-Phospho-D-gluconate + ADP C10H12N5O10P2 + H+ | cytosol | 2.7.1.12 | gntK or idnK | -
Adenosine hydrolase | Adenosine + H2O -> Adenine + D-Ribose | cytosol | 3.2.2.1, 3.2.2.7, 3.2.2.8 | rihC | -
Ribokinase | ATP C10H12N5O13P3 + D-Ribose -> ADP C10H12N5O10P2 + H+ + Alpha-D-Ribose 5-phosphate | cytosol | 2.7.1.15 | rbsK | -
Phosphopentomutase | Alpha-D-Ribose 1-phosphate <-> Alpha-D-Ribose 5-phosphate | cytosol | 5.4.2, 5.4.2.2, 5.4.2.7 | yhfW or deoB | -
Aldehyde dehydrogenase (propanal, NADP) | H2O + Nicotinamide adenine dinucleotide phosphate + Propanal -> 2 H+ + Nicotinamide adenine dinucleotide phosphate - reduced + Propionate (n-C3:0) | cytosol | - | aldB | -
Allose 6-phosphate isomerase | D-Allose 6-phosphate <-> Allulose 6-phosphate | cytosol | 5.3.1.6 | rpiB | -
Allulose 6-phosphate epimerase | Allulose 6-phosphate <-> D-Fructose 6-phosphate | cytosol | 5.1.3, 5.1.3.- | alsE | -
Sorbitol-6-phosphate dehydrogenase | Nicotinamide adenine dinucleotide + D-Sorbitol 6-phosphate <-> D-Fructose 6-phosphate + H+ + Nicotinamide adenine dinucleotide - reduced | cytosol | 1.1.1.140 | srlD | -
Altronate hydrolase | D-Altronate -> 2-Dehydro-3-deoxy-D-gluconate + H2O | cytosol | 4.2.1.7 | uxaA | -
2-dehydro-3-deoxygluconokinase | 2-Dehydro-3-deoxy-D-gluconate + ATP C10H12N5O13P3 -> 2-Dehydro-3-deoxy-D-gluconate 6-phosphate + ADP C10H12N5O10P2 + H+ | cytosol | 2.7.1.178, 2.7.1.45 | kdgK | -
L-arabinose isomerase | L-Arabinose <-> L-Ribulose | cytosol | 5.3.1.4, 5.3.1.5 | araA | -
L-ribulokinase (L-ribulose) | ATP C10H12N5O13P3 + L-Ribulose -> ADP C10H12N5O10P2 + H+ + L-Ribulose 5-phosphate | cytosol | 2.7.1.16 | araB | -
L-ribulose-phosphate 4-epimerase | L-Ribulose 5-phosphate <-> D-Xylulose 5-phosphate | cytosol | 5.1.3.4 | araD or sgbE or ulaF | -
Cytidine hydrolase | Cytidine + H2O -> Cytosine + D-Ribose | cytosol | 3.2.2.3, 3.2.2.8 | rihC or rihA or rihB | -
2,3-diaminopropionate amonnia lyase | 2,3-diaminopropionate + H2O -> 2 Ammonium + Pyruvate | cytosol | 4.3.1.15 | ygeX | -
2,3-dihydroxycinnamate 1,2-dioxygenase | 2,3-dihydroxicinnamic acid + O2 -> H+ + 2-hydroxy-6-ketononatrienedioate | cytosol | 1.13.11.16 | mhpB | -
2-hydroxy-6-ketononotrienedioate hydrolase | H2O + 2-hydroxy-6-ketononatrienedioate -> Fumarate + 2-Oxopent-4-enoate + H+ | cytosol | 3.7.1.14 | mhpC | -
2-oxopent-4-enoate hydratase | 2-Oxopent-4-enoate + H2O -> 4-Hydroxy-2-oxopentanoate | cytosol | 4.2.1.80 | mhpD | -
4-hydroxy-2-oxopentanoate aldolase | 4-Hydroxy-2-oxopentanoate -> Acetaldehyde + Pyruvate | cytosol | 4.1.2, 4.1.2.n4, 4.1.3.39 | mhpE | -
Aldehyde dehydrogenase (acetaldehyde, NADP) | Acetaldehyde + H2O + Nicotinamide adenine dinucleotide phosphate -> Acetate + 2 H+ + Nicotinamide adenine dinucleotide phosphate - reduced | cytosol | 1.2.1.-, 1.2.1.4, 1.2.1.5 | aldB | -
2,3 dioxo-L-gulonate reductase | 2,3-Dioxo-L-gulonate + H+ + Nicotinamide adenine dinucleotide - reduced -> 3-Dehydro-L-gulonate + Nicotinamide adenine dinucleotide | cytosol | 1.1.1.130 | yiaK | -
3-keto-L-gulonate kinase | 3-Dehydro-L-gulonate + ATP C10H12N5O13P3 -> 3-keto-L-gulonate-6-phosphate + ADP C10H12N5O10P2 + H+ | cytosol | 2.7.1.53 | lyxK | -
3-keto-L-gulonate 6-phosphate decarboxylase | 3-keto-L-gulonate-6-phosphate + H+ -> CO2 + L-Xylulose 5-phosphate | cytosol | 4.1.1.85 | sgbH or ulaD | -
L-xylulose 5-phosphate 3-epimerase | L-Xylulose 5-phosphate -> L-Ribulose 5-phosphate | cytosol | 5.-.-.-, 5.1.3.22 | ulaE | -
L-ascorbate 6-phosphate lactonase | L-ascorbate-6-phosphate + H2O -> 3-keto-L-gulonate-6-phosphate + H+ | cytosol | 3.1.1, 3.1.1.- | ulaG | -
Fructose-1-phosphate kinase | D-Fructose 1-phosphate + ATP C10H12N5O13P3 -> ADP C10H12N5O10P2 + D-Fructose 1,6-bisphosphate + H+ | cytosol | 2.7.1.56 | fruK | -
Fructoselysine phosphate deglycase | Fructoselysine Phosphate + H2O <-> D-Glucose 6-phosphate + L-Lysine | cytosol | - | frlB | -
Phosphoglucomutase | D-Glucose 1-phosphate <-> D-Glucose 6-phosphate | cytosol | 5.4.2.2, 5.4.2.5, 5.4.2.8 | pgm or yqaB | -
Fructoselysine 3-epimerase | Psicoselysine <-> Fructoselysine | cytosol | - | frlC | -
Glycerol 2-phosphate phosphatase (periplasmic) | Glycerol 2-phosphate + H2O -> Glycerol + Phosphate | periplasm | 3.1.3.19 | aphA | -
L-fucose isomerase | L-Fucose <-> L-fuculose | cytosol | 5.3.1.3 | fucI | -
L-fuculokinase | L-fuculose + ATP C10H12N5O13P3 -> ADP C10H12N5O10P2 + L-Fuculose 1-phosphate + H+ | cytosol | 2.7.1.51 | fucK | -
D-galactose 1-phosphatase | Alpha-D-Galactose 1-phosphate + H2O -> D-Galactose + Phosphate | periplasm | 3.1.3.94 | agp | -
Galactarate dehydratase | D-Galactarate -> 5-Dehydro-4-deoxy-D-glucarate + H2O | cytosol | 4.2.1.42 | garD | -
5-dehydro-4-deoxyglucarate aldolase | 5-Dehydro-4-deoxy-D-glucarate -> 2-Hydroxy-3-oxopropanoate + Pyruvate | cytosol | 4.1.2.20 | garL | -
Hydroxypyruvate isomerase | Hydroxypyruvate <-> 2-Hydroxy-3-oxopropanoate | cytosol | 5.3.1.22 | hyi | -
Tartronate semialdehyde reductase | 2-Hydroxy-3-oxopropanoate + H+ + Nicotinamide adenine dinucleotide - reduced <-> (R)-Glycerate + Nicotinamide adenine dinucleotide | cytosol | 1.1.1, 1.1.1.60 | glxR or garR | -
L-galactonate oxidoreductase | L-Galactonate + Nicotinamide adenine dinucleotide -> H+ + Nicotinamide adenine dinucleotide - reduced + D-Tagaturonate | cytosol | 1.1.1. | lgoD | -
Tagaturonate reductase | D-Altronate + Nicotinamide adenine dinucleotide <-> H+ + Nicotinamide adenine dinucleotide - reduced + D-Tagaturonate | cytosol | 1.1.1.58 | uxaB | -
Galactonate dehydratase | D-Galactonate -> 2-Dehydro-3-deoxy-D-galactonate + H2O | cytosol | 4.2.1.140, 4.2.1.6 | dgoD | -
2-dehydro-3-deoxygalactonokinase | 2-Dehydro-3-deoxy-D-galactonate + ATP C10H12N5O13P3 -> 2-Dehydro-3-deoxy-D-galactonate 6-phosphate + ADP C10H12N5O10P2 + H+ | cytosol | 2.7.1.178, 2.7.1.58 | dgoK | -
Glucarate dehydratase | D-Glucarate -> 5-Dehydro-4-deoxy-D-glucarate + H2O | cytosol | 4.2.1.40 | gudD or gudX | -
A-galactosidase (melibiose) | H2O + Melibiose C12H22O11 -> D-Galactose + D-Glucose | cytosol | 3.2.1.22 | melA | -
Xylose isomerase | D-Glucose <-> D-Fructose | cytosol | 5.3.1.5 | xylA | -
Galactitol-1-phosphate dehydrogenase | Galactitol 1-phosphate + Nicotinamide adenine dinucleotide <-> H+ + Nicotinamide adenine dinucleotide - reduced + D-Tagatose 6-phosphate | cytosol | 1.1.1.251, 1.1.1. | gatD | -
Phosphofructokinase | ATP C10H12N5O13P3 + D-Tagatose 6-phosphate -> ADP C10H12N5O10P2 + H+ + D-Tagatose 1,6-biphosphate | cytosol | 2.7.1.11, 2.7.1.144, 2.7.1.56 | pfkA | -
Glycerol dehydrogenase | Glycerol + Nicotinamide adenine dinucleotide -> Dihydroxyacetone + H+ + Nicotinamide adenine dinucleotide - reduced | cytosol | 1.1.1.6 | gldA | -
Dihydroxyacetone phosphotransferase | Dihydroxyacetone + Phosphoenolpyruvate -> Dihydroxyacetone phosphate + Pyruvate | cytosol | 2.7.1.121 | dhaM and dhaL and dhaK and ptsH and ptsI | -
Glycolate oxidase | Glycolate C2H3O3 + Ubiquinone-8 -> Glyoxylate + Ubiquinol-8 | cytosol | - | glcD and glcF and glcE | -
Glycolate oxidase | Glycolate C2H3O3 + Menaquinone 8 -> Glyoxylate + Menaquinol 8 | cytosol | - | glcD and glcF and glcE | -
Glycolate oxidase | 2-Demethylmenaquinone 8 + Glycolate C2H3O3 -> 2-Demethylmenaquinol 8 + Glyoxylate | cytosol | - | glcD and glcF and glcE | -
Glycerol kinase | ATP C10H12N5O13P3 + Glycerol -> ADP C10H12N5O10P2 + Glycerol 3-phosphate + H+ | cytosol | 2.7.1.30 | glpK | -
2,3-dihydroxypheylpropionate 1,2-dioxygenase | 3-(2,3-Dihydroxyphenyl)propanoate + O2 -> H+ + 2-Hydroxy-6-oxonona-2,4-diene-1,9-dioate | cytosol | 1.13.11.16 | mhpB | -
2-hydroxy-6-ketonona-2,4-dienedioic acid hydrolase | H2O + 2-Hydroxy-6-oxonona-2,4-diene-1,9-dioate -> 2-Oxopent-4-enoate + H+ + Succinate | cytosol | 3.7.1.14 | mhpC | -
L-idonate 5-dehydrogenase | 5-Dehydro-D-gluconate + H+ + Nicotinamide adenine dinucleotide - reduced <-> Nicotinamide adenine dinucleotide + L-Idonate | cytosol | 1.1.1.264, 1.1.1.366 | idnD | -
L-indonate 5-dehydrogenase (NADP) | 5-Dehydro-D-gluconate + H+ + Nicotinamide adenine dinucleotide phosphate - reduced -> Nicotinamide adenine dinucleotide phosphate + L-Idonate | cytosol | 1.1.1.264 | idnD | -
B-galactosidase | Lactose C12H22O11 + H2O -> D-Galactose + D-Glucose | cytosol | 3.2.1.108, 3.2.1.23 | lacZ | -
Lyxose isomerase | L-Lyxose -> L-Xylulose | cytosol | 5.3.1.- | rhaA | -
L-xylulokinase | ATP C10H12N5O13P3 + L-Xylulose -> ADP C10H12N5O10P2 + H+ + L-Xylulose 5-phosphate | cytosol | 2.7.1.53 | araB or lyxK | -
Malate decarboxylating oxidoreductase (decarboxylating) | D-Malate + Nicotinamide adenine dinucleotide -> CO2 + Nicotinamide adenine dinucleotide - reduced + Pyruvate | cytosol | 1.1.1.83 | dmlA | -
Mannonate oxidoreductase | D-Mannonate + Nicotinamide adenine dinucleotide <-> D-Fructuronate + H+ + Nicotinamide adenine dinucleotide - reduced | cytosol | 1.1.1.57 | uxuB | -
D-mannonate hydrolyase | D-Mannonate -> 2-Dehydro-3-deoxy-D-gluconate + H2O | cytosol | 4.2.1.8 | uxuA | -
Phenylacetate-CoA ligase | ATP C10H12N5O13P3 + Coenzyme A + Phenylacetic acid -> AMP C10H12N5O7P + Phenylacetyl-CoA + Diphosphate | cytosol | 6.2.1.30 | paaK | -
Ring 1,2-phenylacetyl-CoA epoxidase (NADPH) | H+ + Phenylacetyl-CoA + Nicotinamide adenine dinucleotide phosphate - reduced + O2 -> H2O + Nicotinamide adenine dinucleotide phosphate + Ring 1,2-epoxyphenylacetyl-CoA | cytosol | - | paaA and paaB and paaC and paaD and paaE | -
Ring 1,2-epoxyphenylacetyl-CoA isomerase (oxepin-CoA forming) | Ring 1,2-epoxyphenylacetyl-CoA <-> 2-oxepin-2(3H)-ylideneacetyl-CoA | cytosol | - | paaG | -
Oxepin-CoA hydrolase/ 3-oxo-5,6-dehydrosuberyl-CoA semialdehyde dehydrogenase (NADP+) | 2-oxepin-2(3H)-ylideneacetyl-CoA + 2 H2O + Nicotinamide adenine dinucleotide phosphate -> 3-oxo-5,6-dehydrosuberyl-CoA + 2 H+ + Nicotinamide adenine dinucleotide phosphate - reduced | cytosol | - | paaZ | -
3-oxo-5,6-dehydrosuberyl-CoA thiolase | 3-oxo-5,6-dehydrosuberyl-CoA + Coenzyme A -> 2,3-dehydroadipyl-CoA + Acetyl-CoA | cytosol | 2.3.1.223 | paaG and paaJ | -
2,3-dehydroadipyl-CoA hydratase | 2,3-dehydroadipyl-CoA + H2O <-> (3S)-3-Hydroxyadipyl-CoA | cytosol | 4.2.1.17 | paaF | -
3-hydroxyadipyl-CoA dehydrogenase (NAD+) | (3S)-3-Hydroxyadipyl-CoA + Nicotinamide adenine dinucleotide <-> H+ + 3-Oxoadipyl-CoA + Nicotinamide adenine dinucleotide - reduced | cytosol | 1.1.1.157, 1.1.1.35 | paaH | -
Acetyl-CoA:acetoacetyl-CoA transferase | Acetoacetate + Acetyl-CoA -> Acetoacetyl-CoA + Acetate | cytosol | 2.8.3.8, 2.8.3.9 | atoD and atoA | -
Acetyl-CoA:butyrate-CoA transferase | Acetyl-CoA + Butyrate (n-C4:0) -> Acetate + Butanoyl-CoA | cytosol | 2.8.3.8 | atoD and atoA | -
Acetyl-CoA:hexanoate-CoA transferase | Acetyl-CoA + Hexanoate (n-C6:0) -> Acetate + Hexanoyl-CoA (n-C6:0CoA) | cytosol | 2.8.3.8 | atoD and atoA | -
Phosphomannomutase | D-Mannose 1-phosphate <-> D-Mannose 6-phosphate | cytosol | 5.4.2.8 | cpsG | -
Ribose 1-phosphokinase | ATP C10H12N5O13P3 + Alpha-D-Ribose 1-phosphate -> ADP C10H12N5O10P2 + H+ + D-Ribose 1,5-bisphosphate | cytosol | - | - | -
Ribose-1,5-bisphosphokinase | ATP C10H12N5O13P3 + D-Ribose 1,5-bisphosphate -> ADP C10H12N5O10P2 + 5-Phospho-alpha-D-ribose 1-diphosphate | cytosol | 2.7.4.23 | phnN | -
Ribose 5-phosphate phosphatase | H2O + Alpha-D-Ribose 5-phosphate -> Phosphate + D-Ribose | periplasm | - | aphA | -
L(+)-tartrate dehydratase | L-tartrate -> H2O + Oxaloacetate | cytosol | 4.2.1.32 | ttdA and ttdB | -
Trehalose-6-phosphate hydrolase | H2O + Alpha,alpha'-Trehalose 6-phosphate -> D-Glucose 6-phosphate + D-Glucose | cytosol | 3.2.1.122, 3.2.1.93 | treC | -
Uridine hydrolase | H2O + Uridine -> Uracil + D-Ribose | cytosol | 3.2.2.3 | rihC or rihA or rihB | -
Xylose isomerase | D-Xylose <-> D-Xylulose | cytosol | 5.3.1.5 | xylA | -
Xylulokinase | ATP C10H12N5O13P3 + D-Xylulose -> ADP C10H12N5O10P2 + H+ + D-Xylulose 5-phosphate | cytosol | 2.7.1.17 | araB or xylB | -
L-rhamnose isomerase | L-Rhamnose <-> L-Rhamnulose | cytosol | 5.3.1.14 | rhaA | -
Rhamnulokinase | ATP C10H12N5O13P3 + L-Rhamnulose -> ADP C10H12N5O10P2 + H+ + L-Rhamnulose 1-phosphate | cytosol | 2.7.1.5 | rhaB | -
Ureidoglycolate dehydrogenase | Nicotinamide adenine dinucleotide + (-)-Ureidoglycolate -> H+ + Oxalureate + Nicotinamide adenine dinucleotide - reduced | cytosol | 1.1.1.154, 1.1.1.350 | allD | -
Formyl-CoA Transferase | Formyl-CoA(4-) + Oxalate <-> Formate + Oxalyl-CoA | cytosol | 2.8.3.16 | frc | -
Oxalyl-CoA decarboxylase | H+ + Oxalyl-CoA -> Formyl-CoA(4-) + CO2 | cytosol | 4.1.1.8 | oxc | -

Subsystem: Alternate Carbon Metabolism